One subsystem of . (ModelSEED/MicrobiomeNotebooks), a genome-scale metabolic model of Bifidobacterium catenulatum DSM 16992 = JCM 1194 = LMG 11043: 9 reactions and 7 genes.
The model file names no subsystems; reactions are grouped by the subsystem or pathway that their identifiers have in BiGG, VMH, KEGG or MetaCyc, so a group may be only a fragment of its pathway.

reaction | equation | compartment | EC | gene rule | PMID
ATP:thiamine diphosphotransferase | ATP + Thiamin => AMP + TPP + H+ | cytosol | 2.7.6.2 | GMHOLO_06200 or GMHOLO_06200 | -
Thiamin hydrolase | H2O + Thiamin => H+ + Toxopyrimidine + 4-Methyl-5--2-hydroxyethyl-thiazole | cytosol | 3.5.99.2 | GMHOLO_05590 | -
ATP:4-amino-5-hydroxymethyl-2-methylpyrimidine 5-phosphotransferase | ATP + Toxopyrimidine => ADP + H+ + 4-Amino-5-phosphomethyl-2-methylpyrimidine | cytosol | 2.7.1.49 | GMHOLO_06490 | -
ATP:4-amino-2-methyl-5-phosphomethylpyrimidine phosphotransferase | ATP + H+ + 4-Amino-5-phosphomethyl-2-methylpyrimidine => ADP + 4-Amino-2-methyl-5-diphosphomethylpyrimidine | cytosol | 2.7.4.7 | GMHOLO_06490 | -
2-methyl-4-amino-5-hydroxymethylpyrimidine-diphosphate:4-methyl-5-(2-phosphoethyl)-thiazole 2-methyl-4-aminopyridine-5-methenyltransferase | 4-Methyl-5--2-phosphoethyl-thiazole + 4-Amino-2-methyl-5-diphosphomethylpyrimidine => PPi + Thiamine phosphate | cytosol | 2.5.1.3 | GMHOLO_06485 | -
thiamine-phosphate diphosphorylase | 2 H+ + 4-Amino-2-methyl-5-diphosphomethylpyrimidine + 2-(2-Carboxy-4-methylthiazol-5-yl)ethyl phosphate => CO2 + PPi + Thiamine phosphate | cytosol | 2.5.1.3 | GMHOLO_06485 | -
ATP:4-methyl-5-(2-hydroxyethyl)-thiazole 2-phosphotransferase | ATP + 4-Methyl-5--2-hydroxyethyl-thiazole => ADP + H+ + 4-Methyl-5--2-phosphoethyl-thiazole | cytosol | 2.7.1.50 | GMHOLO_06480 | -
1-Deoxy-D-xylulose-5-phosphate pyruvate-lyase (carboxylating) | Pyruvate + H+ + Glyceraldehyde3-phosphate => CO2 + 1-deoxy-D-xylulose5-phosphate | cytosol | 2.2.1.7 | GMHOLO_02650 | -
thiC (gene name) | S-Adenosyl-L-methionine + AIR => Formate + L-Methionine + H+ + CO + 4-Amino-5-phosphomethyl-2-methylpyrimidine + 5'-Deoxyadenosine | cytosol | 4.1.99.17 | GMHOLO_04550 | -

Subsystem: Thiamine metabolism